Transport in Latilactobacillus sakei subsp. sakei DSM 20017 = JCM 1157
Subsystem of Lactobacillus sakei subsp. sakei DSM 20017 = JCM 1157 (Tjmoutinho/Lactobacillus), a genome-scale metabolic model of Latilactobacillus sakei subsp. sakei DSM 20017 = JCM 1157. It holds 93 reactions and 65 genes.
The model file names no subsystems; reactions are grouped by the subsystem or pathway that their identifiers have in BiGG, VMH, KEGG or MetaCyc, so a group may be only a fragment of its pathway.

- H2O [cytosol] + ATP [cytosol] + L-methionine R-oxide [extracellular] → ADP [cytosol] + Phosphate [cytosol] + H+ [cytosol] + L-methionine R-oxide [cytosol]. L-methionine R-oxide transport via ABC system, encoded by 1423833_._3_._peg_._668 and 1423833_._3_._peg_._669.
- H2O [cytosol] + ATP [cytosol] + Pb [cytosol] → ADP [cytosol] + Phosphate [cytosol] + H+ [cytosol] + Pb [extracellular]. Lead (Pb+2) ABC transporter, encoded by 1423833_._3_._peg_._1040 or 1423833_._3_._peg_._1072 or 1423833_._3_._peg_._1648 or 1423833_._3_._peg_._422 or 1423833_._3_._peg_._717.
- H2O [cytosol] + ATP [cytosol] + L-alanylglycine [extracellular] → ADP [cytosol] + Phosphate [cytosol] + H+ [cytosol] + L-alanylglycine [cytosol]. oligopeptide-transporting ATPase (EC 3.6.3.23, 3.A.1.5.-), encoded by 1423833_._3_._peg_._145 or 1423833_._3_._peg_._143 or 1423833_._3_._peg_._144 or (1423833_._3_._peg_._141 or 1423833_._3_._peg_._8).
- H2O [cytosol] + ATP [cytosol] + ala-L-Thr-L [extracellular] → ADP [cytosol] + Phosphate [cytosol] + H+ [cytosol] + ala-L-Thr-L [cytosol]. Dipeptide transport via ABC system (ala-thr) (EC 3.A.1.5.-), encoded by 1423833_._3_._peg_._145 or 1423833_._3_._peg_._143 or 1423833_._3_._peg_._144 or (1423833_._3_._peg_._141 or 1423833_._3_._peg_._8).
- H2O [cytosol] + ATP [cytosol] + ala-L-glu-L [extracellular] → ADP [cytosol] + Phosphate [cytosol] + H+ [cytosol] + ala-L-glu-L [cytosol]. Dipeptide transport via ABC system (ala-glu) (EC 3.A.1.5.-), encoded by 1423833_._3_._peg_._145 or 1423833_._3_._peg_._143 or 1423833_._3_._peg_._144 or (1423833_._3_._peg_._141 or 1423833_._3_._peg_._8).
- Phosphoenolpyruvate [cytosol] + Salicin [extracellular] ⇌ Pyruvate [cytosol] + Salicin-6P [cytosol]. salicin transport via PEP:Pyr PTS, encoded by (1423833_._3_._peg_._1214 or 1423833_._3_._peg_._1293) and (1423833_._3_._peg_._1214 or 1423833_._3_._peg_._1293) and 1423833_._3_._peg_._1074 and 1423833_._3_._peg_._1214.
- Phosphoenolpyruvate [cytosol] + GLUM [extracellular] ⇌ Pyruvate [cytosol] + D-Glucosamine phosphate [cytosol]. D-glucosamine transport via PEP:Pyr PTS, encoded by 1423833_._3_._peg_._1074.
- Phosphoenolpyruvate [cytosol] + D-Fructose [extracellular] ⇌ Pyruvate [cytosol] + D-fructose-1-phosphate [cytosol]. D-fructose transport via PEP:Pyr PTS, encoded by 1423833_._3_._peg_._1074 and 1423833_._3_._peg_._499 and 1423833_._3_._peg_._499 and 1423833_._3_._peg_._499.
- Phosphoenolpyruvate [cytosol] + D-Mannitol [extracellular] ⇌ Pyruvate [cytosol] + D-mannitol-1-phosphate [cytosol]. mannitol transport via PEP:Pyr PTS, encoded by 1423833_._3_._peg_._1074.
- Phosphoenolpyruvate [cytosol] + Maltose [extracellular] ⇌ Pyruvate [cytosol] + maltose-6-phosphate [cytosol]. maltose transport via PEP:Pyr PTS, encoded by 1423833_._3_._peg_._1074.
- Phosphoenolpyruvate [cytosol] + Sucrose [extracellular] ⇌ Pyruvate [cytosol] + 6-Phosphosucrose [cytosol]. sucrose transport via PEP:Pyr PTS, encoded by 1423833_._3_._peg_._1074 and 1423833_._3_._peg_._722 and 1423833_._3_._peg_._722.
- Phosphoenolpyruvate [cytosol] + Dulcose [extracellular] ⇌ Pyruvate [cytosol] + Galactitol 1-phosphate [cytosol]. Galactitol transport via PEP:Pyr PTS, encoded by 1423833_._3_._peg_._1074.
- Phosphoenolpyruvate [cytosol] + N-Acetyl-D-glucosamine [extracellular] ⇌ Pyruvate [cytosol] + N-Acetyl-D-glucosamine 6-phosphate [cytosol]. N-Acetyl-D-glucosamine transport via PEP:Pyr PTS, encoded by 1423833_._3_._peg_._1074 and 1423833_._3_._peg_._1783 and 1423833_._3_._peg_._1783.
- Phosphoenolpyruvate [cytosol] + Ursin [extracellular] ⇌ Pyruvate [cytosol] + Arbutin-6P [cytosol]. arbutin transport via PEP:Pyr PTS, encoded by (1423833_._3_._peg_._1214 or 1423833_._3_._peg_._1293) and (1423833_._3_._peg_._1214 or 1423833_._3_._peg_._1293) and 1423833_._3_._peg_._1074 and 1423833_._3_._peg_._1214.
- Phosphoenolpyruvate [cytosol] + Sorbitol [extracellular] ⇌ Pyruvate [cytosol] + Sorbitol 6-phosphate [cytosol]. D-sorbitol transport via PEP:Pyr PTS, encoded by 1423833_._3_._peg_._1074.
- Phosphoenolpyruvate [cytosol] + D-Mannose [extracellular] ⇌ Pyruvate [cytosol] + D-mannose-6-phosphate [cytosol]. D-mannose transport via PEP:Pyr PTS, encoded by 1423833_._3_._peg_._802 or (1423833_._3_._peg_._1074 and 1423833_._3_._peg_._803 and 1423833_._3_._peg_._804 and 1423833_._3_._peg_._804).
- D-Glucose [extracellular] + Phosphoenolpyruvate [cytosol] ⇌ Pyruvate [cytosol] + D-glucose-6-phosphate [cytosol]. D-glucose transport via PEP:Pyr PTS, encoded by 1423833_._3_._peg_._1074.
- Phosphoenolpyruvate [cytosol] + TRHL [extracellular] ⇌ Pyruvate [cytosol] + Trehalose 6-phosphate [cytosol]. trehalose transport via PEP:Pyr PTS, encoded by 1423833_._3_._peg_._1074 and 1423833_._3_._peg_._639 and 1423833_._3_._peg_._639.
- Phosphoenolpyruvate [cytosol] + CELB [extracellular] ⇌ Pyruvate [cytosol] + cellobiose 6-phoshate [cytosol]. cellobiose transport via PEP:Pyr PTS, encoded by ((1423833_._3_._peg_._1069 or 1423833_._3_._peg_._1285 or 1423833_._3_._peg_._1467) and 1423833_._3_._peg_._1578) or 1423833_._3_._peg_._563.
- H2O [cytosol] + ATP [cytosol] + Cd2+ [cytosol] → ADP [cytosol] + Phosphate [cytosol] + H+ [cytosol] + Cd2+ [extracellular]. Cadmium-translocating P-type ATPase (EC 3.6.3.3, 3.6.3.46, 3.A.3.-.-), encoded by 1423833_._3_._peg_._1040 or 1423833_._3_._peg_._1072 or 1423833_._3_._peg_._1648 or 1423833_._3_._peg_._422 or 1423833_._3_._peg_._717.
- H2O [cytosol] → H2O [extracellular]. H2Ot5, no gene assigned.
- L-Glutamate [extracellular] + Na+ [extracellular] ⇌ L-Glutamate [cytosol] + Na+ [cytosol]. Na+/glutamate symport, encoded by 1423833_._3_._peg_._805.
- H2O [cytosol] + ATP [cytosol] + Cys-Gly [extracellular] → ADP [cytosol] + Phosphate [cytosol] + H+ [cytosol] + Cys-Gly [cytosol]. oligopeptide-transporting ATPase (EC 3.6.3.23, 3.A.1.5.-), encoded by 1423833_._3_._peg_._145 or 1423833_._3_._peg_._143 or 1423833_._3_._peg_._144 or (1423833_._3_._peg_._141 or 1423833_._3_._peg_._8).
- H+ [extracellular] + GLCN [extracellular] ⇌ H+ [cytosol] + GLCN [cytosol]. D-gluconate transport via proton symport, reversible, encoded by 1423833_._3_._peg_._1147.
- L-Arginine [extracellular] + Ornithine [cytosol] ⇌ L-Arginine [cytosol] + Ornithine [extracellular]. arginine/ornithine antiporter, encoded by 1423833_._3_._peg_._1698 or 1423833_._3_._peg_._1700 or 1423833_._3_._peg_._767.
- H2O [cytosol] + ATP [cytosol] + Gly-Met [extracellular] → ADP [cytosol] + Phosphate [cytosol] + H+ [cytosol] + Gly-Met [cytosol]. oligopeptide-transporting ATPase (EC 3.6.3.23, 3.A.1.5.-), encoded by 1423833_._3_._peg_._145 or 1423833_._3_._peg_._143 or 1423833_._3_._peg_._144 or (1423833_._3_._peg_._141 or 1423833_._3_._peg_._8).
- H2O [cytosol] + ATP [cytosol] + Phosphate [extracellular] ⇌ ADP [cytosol] + 2 Phosphate [cytosol] + H+ [cytosol]. phosphate-transporting ATPase (EC 3.6.3.27, 3.A.1.7.-, 7.3.2.1), encoded by (1423833_._3_._peg_._1547 or 1423833_._3_._peg_._1829) and (1423833_._3_._peg_._1832 or 1423833_._3_._peg_._1833) and 1423833_._3_._peg_._1830 and 1423833_._3_._peg_._1831.
- H2O [cytosol] + ATP [cytosol] + L-Methionine [extracellular] → ADP [cytosol] + Phosphate [cytosol] + L-Methionine [cytosol] + H+ [cytosol]. nonpolar-amino-acid-transporting ATPase (EC 3.6.3.22), encoded by 1423833_._3_._peg_._668 and 1423833_._3_._peg_._669.
- H2O [cytosol] + ATP [cytosol] + Choline sulfate [extracellular] → ADP [cytosol] + Phosphate [cytosol] + H+ [cytosol] + Choline sulfate [cytosol]. Choline ABC transport, encoded by 1423833_._3_._peg_._56.
- H2O [cytosol] + ATP [cytosol] + Zn2+ [extracellular] → ADP [cytosol] + Phosphate [cytosol] + Zn2+ [cytosol] + H+ [cytosol]. zinc transport via ABC system (EC 3.A.1.15.-, 7.2.2.s), encoded by 1423833_._3_._peg_._1163.
- H2O [cytosol] + ATP [cytosol] + Choline [extracellular] → ADP [cytosol] + Phosphate [cytosol] + H+ [cytosol] + Choline [cytosol]. choline transport via ABC system, encoded by 1423833_._3_._peg_._56.
- H2O [cytosol] + ATP [cytosol] + ala-L-asp-L [extracellular] → ADP [cytosol] + Phosphate [cytosol] + H+ [cytosol] + ala-L-asp-L [cytosol]. oligopeptide-transporting ATPase (EC 3.6.3.23, 3.A.1.5.-), encoded by 1423833_._3_._peg_._145 or 1423833_._3_._peg_._143 or 1423833_._3_._peg_._144 or (1423833_._3_._peg_._141 or 1423833_._3_._peg_._8).
- H2O [cytosol] + ATP [cytosol] + Gly-Phe [extracellular] → ADP [cytosol] + Phosphate [cytosol] + H+ [cytosol] + Gly-Phe [cytosol]. Gly-Phe ABC transporters (EC 3.A.1.5.-), encoded by 1423833_._3_._peg_._145 or 1423833_._3_._peg_._143 or 1423833_._3_._peg_._144 or (1423833_._3_._peg_._141 or 1423833_._3_._peg_._8).
- L-Serine [extracellular] + H+ [extracellular] ⇌ L-Serine [cytosol] + H+ [cytosol]. SERt2 (EC 2.A.42.-.-), encoded by 1423833_._3_._peg_._1322.
- H2O [cytosol] + ATP [cytosol] + D-Methionine [extracellular] → ADP [cytosol] + Phosphate [cytosol] + H+ [cytosol] + D-Methionine [cytosol]. D-methionine transport via ABC system (EC 7.4.2.j), encoded by 1423833_._3_._peg_._668 and 1423833_._3_._peg_._669.
- H2O [cytosol] + ATP [cytosol] + Butyro-betaine [extracellular] → ADP [cytosol] + Phosphate [cytosol] + H+ [cytosol] + Butyro-betaine [cytosol]. Butyro-betaine ABC transport, encoded by (1423833_._3_._peg_._1470 or 1423833_._3_._peg_._1912) and (1423833_._3_._peg_._1471 or 1423833_._3_._peg_._1912) and 1423833_._3_._peg_._1472.
- H2O [cytosol] + ATP [cytosol] + Gly-Cys [extracellular] → ADP [cytosol] + Phosphate [cytosol] + H+ [cytosol] + Gly-Cys [cytosol]. Gly-Cys ABC transporters (EC 3.A.1.5.-), encoded by 1423833_._3_._peg_._145 or 1423833_._3_._peg_._143 or 1423833_._3_._peg_._144 or (1423833_._3_._peg_._141 or 1423833_._3_._peg_._8).
- H+ [extracellular] + XAN [extracellular] ⇌ H+ [cytosol] + XAN [cytosol]. Xanthine ion-coupled transport (EC 2.A.40.-.-), encoded by 1423833_._3_._peg_._1737.
- H2O [cytosol] + ATP [cytosol] + Gly-Gln [extracellular] → ADP [cytosol] + Phosphate [cytosol] + H+ [cytosol] + Gly-Gln [cytosol]. oligopeptide-transporting ATPase (EC 3.6.3.23, 3.A.1.5.-), encoded by 1423833_._3_._peg_._145 or 1423833_._3_._peg_._143 or 1423833_._3_._peg_._144 or (1423833_._3_._peg_._141 or 1423833_._3_._peg_._8).
- H+ [extracellular] + Allantoin [extracellular] ⇌ H+ [cytosol] + Allantoin [cytosol]. allantoin transport in via proton symport, encoded by 1423833_._3_._peg_._649.
- H+ [extracellular] + Cytosine [extracellular] ⇌ H+ [cytosol] + Cytosine [cytosol]. cytosine transport in via proton symport, encoded by 1423833_._3_._peg_._649.
- H+ [extracellular] + Thiamin [extracellular] ⇌ H+ [cytosol] + Thiamin [cytosol]. Thiamine transporter, encoded by 1423833_._3_._peg_._649.
- L-Lysine [extracellular] + H+ [extracellular] ⇌ L-Lysine [cytosol] + H+ [cytosol]. L-lysine reversible transport via proton symport, encoded by 1423833_._3_._peg_._740.
- H2O [cytosol] + ATP [cytosol] + BET [extracellular] → ADP [cytosol] + Phosphate [cytosol] + H+ [cytosol] + BET [cytosol]. Glycine betaine transport via ABC system (EC 3.A.1.12.-), encoded by ((1423833_._3_._peg_._1470 or 1423833_._3_._peg_._1912) and (1423833_._3_._peg_._1471 or 1423833_._3_._peg_._1912) and 1423833_._3_._peg_._1472) or 1423833_._3_._peg_._1472.
- H2O [cytosol] + ATP [cytosol] + Gly-Tyr [extracellular] → ADP [cytosol] + Phosphate [cytosol] + H+ [cytosol] + Gly-Tyr [cytosol]. Gly-Try ABC transporters (EC 3.A.1.5.-), encoded by 1423833_._3_._peg_._145 or 1423833_._3_._peg_._143 or 1423833_._3_._peg_._144 or (1423833_._3_._peg_._141 or 1423833_._3_._peg_._8).
- H2O [cytosol] + ATP [cytosol] + fe3 [extracellular] → ADP [cytosol] + Phosphate [cytosol] + H+ [cytosol] + fe3 [cytosol]. ATP phosphohydrolase (ferric-ion-transporting) (EC 3.6.3.30, 7.2.2.e), no gene assigned.
- H+ [cytosol] + Na+ [extracellular] ⇌ H+ [extracellular] + Na+ [cytosol]. Proton sodium antiport, encoded by 1423833_._3_._peg_._1479 or 1423833_._3_._peg_._947 or 1423833_._3_._peg_._947.
- Mn2+ [extracellular] + H+ [extracellular] → Mn2+ [cytosol] + H+ [cytosol]. manganese transport in via proton symport (EC 2.A.55.-.-), encoded by 1423833_._3_._peg_._1194 or 1423833_._3_._peg_._1475.
- Co2+ [cytosol] ⇌ Co2+ [extracellular]. cobalt transport in/out via permease (no H+), encoded by 1423833_._3_._peg_._1761 or 1423833_._3_._peg_._1805.
- H2O [cytosol] + ATP [cytosol] + ARSENOBETAINE [extracellular] → ADP [cytosol] + Phosphate [cytosol] + H+ [cytosol] + ARSENOBETAINE [cytosol]. arsenobetaine transport in via ABC system, encoded by (1423833_._3_._peg_._1470 or 1423833_._3_._peg_._1912) and (1423833_._3_._peg_._1471 or 1423833_._3_._peg_._1912) and 1423833_._3_._peg_._1472.
- H2O [cytosol] + ATP [cytosol] + L-Methionine S-oxide [extracellular] → ADP [cytosol] + Phosphate [cytosol] + H+ [cytosol] + L-Methionine S-oxide [cytosol]. L-methionine S-oxide transport via ABC system, encoded by 1423833_._3_._peg_._668 and 1423833_._3_._peg_._669.
- H2O [cytosol] + ATP [cytosol] + Hg2+ [cytosol] → ADP [cytosol] + Phosphate [cytosol] + H+ [cytosol] + Hg2+ [extracellular]. Mercury (Hg+2) ABC transporter, encoded by 1423833_._3_._peg_._1040 or 1423833_._3_._peg_._1072 or 1423833_._3_._peg_._1648 or 1423833_._3_._peg_._422 or 1423833_._3_._peg_._717.
- H2O [cytosol] + ATP [cytosol] + Ala-Leu [extracellular] → ADP [cytosol] + Phosphate [cytosol] + H+ [cytosol] + Ala-Leu [cytosol]. oligopeptide-transporting ATPase (EC 3.6.3.23, 3.A.1.5.-), encoded by 1423833_._3_._peg_._145 or 1423833_._3_._peg_._143 or 1423833_._3_._peg_._144 or (1423833_._3_._peg_._141 or 1423833_._3_._peg_._8).
- H2O [cytosol] + ATP [cytosol] + gly-asp-L [extracellular] → ADP [cytosol] + Phosphate [cytosol] + H+ [cytosol] + gly-asp-L [cytosol]. oligopeptide-transporting ATPase (EC 3.6.3.23), encoded by 1423833_._3_._peg_._145 or 1423833_._3_._peg_._143 or 1423833_._3_._peg_._144 or (1423833_._3_._peg_._141 or 1423833_._3_._peg_._8).
- H2O [cytosol] + ATP [cytosol] + D-Ribose [extracellular] → ADP [cytosol] + Phosphate [cytosol] + H+ [cytosol] + D-Ribose [cytosol]. monosaccharide-transporting ATPase (EC 3.6.3.17), encoded by 1423833_._3_._peg_._1266.
- H+ [extracellular] + HYXN [extracellular] ⇌ H+ [cytosol] + HYXN [cytosol]. Hypoxanthine ion-coupled transport, encoded by 1423833_._3_._peg_._1443 or 1423833_._3_._peg_._1789 or 1423833_._3_._peg_._759.
- H2O [cytosol] + ATP [cytosol] + crotonobetaine [extracellular] → ADP [cytosol] + Phosphate [cytosol] + H+ [cytosol] + crotonobetaine [cytosol]. Crotono-betaine ABC transport, encoded by (1423833_._3_._peg_._1470 or 1423833_._3_._peg_._1912) and (1423833_._3_._peg_._1471 or 1423833_._3_._peg_._1912) and 1423833_._3_._peg_._1472.
- H2O [cytosol] + ATP [cytosol] + gly-pro-L [extracellular] → ADP [cytosol] + Phosphate [cytosol] + H+ [cytosol] + gly-pro-L [cytosol]. Dipeptide transport via ABC system (gly-pro-L) (EC 3.A.1.5.-), encoded by 1423833_._3_._peg_._145 or 1423833_._3_._peg_._143 or 1423833_._3_._peg_._144 or (1423833_._3_._peg_._141 or 1423833_._3_._peg_._8).
- H2O [cytosol] + ATP [cytosol] + Gly-Leu [extracellular] → ADP [cytosol] + Phosphate [cytosol] + H+ [cytosol] + Gly-Leu [cytosol]. Gly-Leu ABC transporters (EC 3.A.1.5.-), encoded by 1423833_._3_._peg_._145 or 1423833_._3_._peg_._143 or 1423833_._3_._peg_._144 or (1423833_._3_._peg_._141 or 1423833_._3_._peg_._8).
- H2O [cytosol] + ATP [cytosol] + BIOT [extracellular] → ADP [cytosol] + Phosphate [cytosol] + H+ [cytosol] + BIOT [cytosol]. Biotin ABC transporter, encoded by 1423833_._3_._peg_._276.
- H2O [cytosol] + ATP [cytosol] + Mn2+ [extracellular] → ADP [cytosol] + Phosphate [cytosol] + Mn2+ [cytosol] + H+ [cytosol]. ABC-type manganese permease complex (EC 3.6.3.35, 3.A.1.15.-, 7.2.2.c), encoded by 1423833_._3_._peg_._1289 and 1423833_._3_._peg_._1290 and 1423833_._3_._peg_._1291.
- O2 [extracellular] ⇌ O2 [cytosol]. O2 transport via diffusion, no gene assigned.
- H2O [cytosol] + ATP [cytosol] + gly-glu-L [extracellular] → ADP [cytosol] + Phosphate [cytosol] + H+ [cytosol] + gly-glu-L [cytosol]. Dipeptide transport via ABC system (gly-glu), encoded by 1423833_._3_._peg_._145 or 1423833_._3_._peg_._143 or 1423833_._3_._peg_._144 or (1423833_._3_._peg_._141 or 1423833_._3_._peg_._8).
- H2O [cytosol] + ATP [cytosol] + Ala-Gln [extracellular] → ADP [cytosol] + Phosphate [cytosol] + H+ [cytosol] + Ala-Gln [cytosol]. oligopeptide-transporting ATPase (EC 3.6.3.23, 3.A.1.5.-), encoded by 1423833_._3_._peg_._145 or 1423833_._3_._peg_._143 or 1423833_._3_._peg_._144 or (1423833_._3_._peg_._141 or 1423833_._3_._peg_._8).
- H+ [extracellular] + Uracil [extracellular] ⇌ H+ [cytosol] + Uracil [cytosol]. Uracil permease (EC 2.A.40.-.-), encoded by 1423833_._3_._peg_._649 or 1423833_._3_._peg_._404.
- H2O [cytosol] + ATP [cytosol] + met-L-ala-L [extracellular] → ADP [cytosol] + Phosphate [cytosol] + H+ [cytosol] + met-L-ala-L [cytosol]. Dipeptide transport via ABC system (met-ala) (EC 3.A.1.5.-), encoded by 1423833_._3_._peg_._145 or 1423833_._3_._peg_._143 or 1423833_._3_._peg_._144 or (1423833_._3_._peg_._141 or 1423833_._3_._peg_._8).
- H2O [cytosol] + ATP [cytosol] + gly-asn-L [extracellular] → ADP [cytosol] + Phosphate [cytosol] + H+ [cytosol] + gly-asn-L [cytosol]. Dipeptide transport via ABC system (gly-asn) (EC 3.A.1.5.-), encoded by 1423833_._3_._peg_._145 or 1423833_._3_._peg_._143 or 1423833_._3_._peg_._144 or (1423833_._3_._peg_._141 or 1423833_._3_._peg_._8).
- K+ [extracellular] ⇌ K+ [cytosol]. Potassium uptake (EC 1.A.1.-.-), encoded by 1423833_._3_._peg_._1660.
- H+ [extracellular] + LACT [extracellular] ⇌ H+ [cytosol] + LACT [cytosol]. Lactose transport via proton symport, encoded by 1423833_._3_._peg_._1904.
- H2O [cytosol] + ATP [cytosol] + Ala-His [extracellular] → ADP [cytosol] + Phosphate [cytosol] + H+ [cytosol] + Ala-His [cytosol]. oligopeptide-transporting ATPase (EC 3.6.3.23, 3.A.1.5.-), encoded by 1423833_._3_._peg_._145 or 1423833_._3_._peg_._143 or 1423833_._3_._peg_._144 or (1423833_._3_._peg_._141 or 1423833_._3_._peg_._8).
- CO2 [extracellular] ⇌ CO2 [cytosol]. CO2 transporter via diffusion, no gene assigned.
- H+ [extracellular] + ocdca [extracellular] → H+ [cytosol] + ocdca [cytosol]. Octadecanoate transport via proton symport, no gene assigned.
- H2O [cytosol] + ATP [cytosol] + Heme [extracellular] → ADP [cytosol] + Phosphate [cytosol] + Heme [cytosol] + H+ [cytosol]. Heme transport via ABC system, no gene assigned.
- L-Tryptophan [extracellular] + H+ [extracellular] → L-Tryptophan [cytosol] + H+ [cytosol]. L-tryptophan transport in via proton symport (EC 2.A.3.1.-), no gene assigned.
- L-Arginine [extracellular] + H+ [extracellular] → L-Arginine [cytosol] + H+ [cytosol]. ARGt2, no gene assigned.
- NADP [extracellular] → NADP [cytosol]. NADP transporter, no gene assigned.
- H+ [extracellular] + Putrescine [extracellular] → H+ [cytosol] + Putrescine [cytosol]. Transport of putrescine, extracellular, no gene assigned.
- H+ [extracellular] + L-Valine [extracellular] → H+ [cytosol] + L-Valine [cytosol]. L-valine transport in via proton symport, no gene assigned.
- NAD [cytosol] + 2.8 H+ [extracellular] + 2-Demethylmenaquinol 8 [cytosol] → NADH [cytosol] + 3.8 H+ [cytosol] + 2-Demethylmenaquinone 8 [cytosol]. NADH dehydrogenase (demethylmenaquinone-8 & 2.8 protons) (EC 1.6.5.3), no gene assigned.
- Menaquinone 7 [extracellular] → Menaquinone 7 [cytosol]. Menaquinone transport, no gene assigned.
- H2O [cytosol] + ATP [cytosol] + Spermidine [extracellular] → ADP [cytosol] + Phosphate [cytosol] + H+ [cytosol] + Spermidine [cytosol]. spermidine transport via ABC system (EC 3.6.3.31), no gene assigned.
- Cl- [extracellular] → Cl- [cytosol]. chlorideion transport out via diffusion, no gene assigned.
- Sulfate [extracellular] + H+ [extracellular] → Sulfate [cytosol] + H+ [cytosol]. sulfate transport in via proton symport (EC 2.A.53.-.-), no gene assigned.
- CoA [extracellular] → CoA [cytosol]. CoA transporter, no gene assigned.
- H+ [extracellular] + Folate [extracellular] → H+ [cytosol] + Folate [cytosol]. folate transport via proton simport, no gene assigned.
- H+ [extracellular] + L-Isoleucine [extracellular] → H+ [cytosol] + L-Isoleucine [cytosol]. Branched chain amino acid:H+ symporter (Isoleucine), no gene assigned.
- H+ [extracellular] + Riboflavin [extracellular] → H+ [cytosol] + Riboflavin [cytosol]. riboflavin transport in via proton symport, no gene assigned.
- Ca2+ [extracellular] + H+ [cytosol] → Ca2+ [cytosol] + H+ [extracellular]. calcium transport in/out via proton antiporter (EC 2.A.19.-.-), no gene assigned.
- H2O [cytosol] + ATP [cytosol] + meso-2,6-Diaminopimelate [extracellular] → ADP [cytosol] + Phosphate [cytosol] + H+ [cytosol] + meso-2,6-Diaminopimelate [cytosol]. M-diaminopimelic acid ABC transport (EC 7.4.2.-), no gene assigned.
- H2O [cytosol] + ATP [cytosol] + Cu2+ [extracellular] → ADP [cytosol] + Phosphate [cytosol] + Cu2+ [cytosol] + H+ [cytosol]. Copper transport via ABC system, encoded by 1423833_._3_._peg_._1040 or 1423833_._3_._peg_._1072 or 1423833_._3_._peg_._1648 or 1423833_._3_._peg_._422 or 1423833_._3_._peg_._717.
- H2O [cytosol] + ATP [cytosol] + Cu2+ [cytosol] → ADP [cytosol] + Phosphate [cytosol] + Cu2+ [extracellular] + H+ [cytosol]. Copper-transporting ATPase (EC 3.6.3.-, 3.6.3.4, 3.A.3.-.-), encoded by 1423833_._3_._peg_._1040 or 1423833_._3_._peg_._1072 or 1423833_._3_._peg_._1648 or 1423833_._3_._peg_._422 or 1423833_._3_._peg_._717.
- H2O [cytosol] + ATP [cytosol] + Mg [extracellular] → ADP [cytosol] + Phosphate [cytosol] + H+ [cytosol] + Mg [cytosol]. Mg2+-importing ATPase (EC 3.6.3.2, 7.2.2.m), no gene assigned.
- Mg [cytosol] ⇌ Mg [extracellular]. magnesium transport in/out via permease (no H+) (EC 1.A.35.-.-), encoded by 1423833_._3_._peg_._1761 or 1423833_._3_._peg_._1805.

Genes: 1423833_._3_._peg_._668, 1423833_._3_._peg_._669, 1423833_._3_._peg_._1040, 1423833_._3_._peg_._1072, 1423833_._3_._peg_._1648, 1423833_._3_._peg_._422, 1423833_._3_._peg_._717, 1423833_._3_._peg_._145, 1423833_._3_._peg_._143, 1423833_._3_._peg_._144, 1423833_._3_._peg_._141, 1423833_._3_._peg_._8, 1423833_._3_._peg_._1214, 1423833_._3_._peg_._1293, 1423833_._3_._peg_._1074, 1423833_._3_._peg_._499, 1423833_._3_._peg_._805, 1423833_._3_._peg_._1147, 1423833_._3_._peg_._1698, 1423833_._3_._peg_._1700, 1423833_._3_._peg_._767, 1423833_._3_._peg_._1547, 1423833_._3_._peg_._1829, 1423833_._3_._peg_._1832, 1423833_._3_._peg_._1833, 1423833_._3_._peg_._1830, 1423833_._3_._peg_._1831, 1423833_._3_._peg_._56, 1423833_._3_._peg_._1163, 1423833_._3_._peg_._722, 1423833_._3_._peg_._1322, 1423833_._3_._peg_._1783, 1423833_._3_._peg_._1470, 1423833_._3_._peg_._1912, 1423833_._3_._peg_._1471, 1423833_._3_._peg_._1472, 1423833_._3_._peg_._1737, 1423833_._3_._peg_._649, 1423833_._3_._peg_._802, 1423833_._3_._peg_._803, 1423833_._3_._peg_._804, 1423833_._3_._peg_._740, 1423833_._3_._peg_._1479, 1423833_._3_._peg_._947, 1423833_._3_._peg_._1194, 1423833_._3_._peg_._1475, 1423833_._3_._peg_._1761, 1423833_._3_._peg_._1805, 1423833_._3_._peg_._639, 1423833_._3_._peg_._1266, 1423833_._3_._peg_._1443, 1423833_._3_._peg_._1789, 1423833_._3_._peg_._759, 1423833_._3_._peg_._276, 1423833_._3_._peg_._1289, 1423833_._3_._peg_._1290, 1423833_._3_._peg_._1291, 1423833_._3_._peg_._404, 1423833_._3_._peg_._1660, 1423833_._3_._peg_._1904, 1423833_._3_._peg_._1069, 1423833_._3_._peg_._1285, 1423833_._3_._peg_._1467, 1423833_._3_._peg_._1578, 1423833_._3_._peg_._563